Cardiolipin Biosynthesis CL(20:3(11Z,14Z,17Z)/20:5(5Z,8Z,11Z,14Z,17Z)/18:1(9Z)/22:6(4Z,7Z,10Z,13Z,16Z,19Z)) (SMP0337662)

Organism: Mus musculus
Category: Metabolite Pathway / Metabolic

Summary:
Cardiolipin (CL) is an important component of the inner mitochondrial membrane where it constitutes about 20% of the total lipid composition. It is essential for the optimal function of numerous enzymes that are involved in mitochondrial energy metabolism (Wikipedia). Cardiolipin biosynthesis occurs mainly in the mitochondria, but there also exists an alternative synthesis route for CDP-diacylglycerol that takes place in the endoplasmic reticulum. This second route may supplement this pathway. All membrane-localized enzymes are coloured dark green in the image. First, dihydroxyacetone phosphate (or glycerone phosphate) from glycolysis is used by the cytosolic enzyme glycerol-3-phosphate dehydrogenase [NAD(+)] to synthesize sn-glycerol 3-phosphate. Second, the mitochondrial outer membrane enzyme glycerol-3-phosphate acyltransferase esterifies an acyl-group to the sn-1 position of sn-glycerol 3-phosphate to form 1-acyl-sn-glycerol 3-phosphate (lysophosphatidic acid or LPA). Third, the enzyme 1-acyl-sn-glycerol-3-phosphate acyltransferase converts LPA into phosphatidic acid (PA or 1,2-diacyl-sn-glycerol 3-phosphate) by esterifying an acyl-group to the sn-2 position of the glycerol backbone. PA is then transferred to the inner mitochondrial membrane to continue cardiolipin synthesis. Fourth, magnesium-dependent phosphatidate cytidylyltransferase catalyzes the conversion of PA into CDP-diacylglycerol. Fifth, CDP-diacylglycerol--glycerol-3-phosphate 3-phosphatidyltransferase synthesizes phosphatidylglycerophosphate (PGP). Sixth, phosphatidylglycerophosphatase and protein-tyrosine phosphatase dephosphorylates PGP to form phosphatidylglycerol (PG). Last, cardiolipin synthase catalyzes the synthesis of cardiolipin by transferring a phosphatidyl group from a second CDP-diacylglycerol to PG. It requires a divalent metal cation cofactor.

References:
PMID 3027100, PMID 3755721, PMID 3015943, PMID 1721057, PMID 16682971, PMID 16141072